One subsystem of EMBL GEMs Campylobacter fetus subsp fetus RC11, a genome-scale metabolic model of Campylobacter fetus subsp fetus RC11: 69 reactions and 4 genes.
The model file names no subsystems; reactions are grouped by the subsystem or pathway that their identifiers have in BiGG, VMH, KEGG or MetaCyc, so a group may be only a fragment of its pathway.

- L-alanine-D-glutamate-meso-2,6-diaminoheptanedioate [extracellular space] <-> L-alanine-D-glutamate-meso-2,6-diaminoheptanedioate [periplasm]. LalaDgluMdap (tripeptide) transport via diffusion (extracellular to periplasm), no gene assigned.
- 4-Hydroxy-benzyl alcohol [extracellular space] <-> 4-Hydroxy-benzyl alcohol [periplasm]. 4-hydroxy-benzyl alcohol transport via diffusion (extracellular to periplasm), encoded by WP_075531164.1.
- 5-Dehydro-D-gluconate [extracellular space] <-> 5-Dehydro-D-gluconate [periplasm]. 5-Dehydro-D-gluconate transport via diffusion (extracellular to periplasm), no gene assigned.
- Acetate [extracellular space] <-> Acetate [periplasm]. Acetate transport via diffusion (extracellular to periplasm), encoded by WP_075531164.1.
- Adenine [extracellular space] <-> Adenine [periplasm]. Adenine transport via diffusion (extracellular to periplasm), no gene assigned.
- N-Acetyl-D-glucosamine(anhydrous)N-Acetylmuramic acid [extracellular space] <-> N-Acetyl-D-glucosamine(anhydrous)N-Acetylmuramic acid [periplasm]. GlcNAc-anhMurNAc transport via diffusion (extracellular to periplasm), no gene assigned.
- Arsenite [extracellular space] <-> Arsenite [periplasm]. Arsenite transport via diffusion (extracellular to periplasm), no gene assigned.
- L-Aspartate [extracellular space] <-> L-Aspartate [periplasm]. L-aspartate transport via diffusion (extracellular to periplasm), no gene assigned.
- Butanesulfonate [extracellular space] <-> Butanesulfonate [periplasm]. Butanesulfonate transport via diffusion (extracellular to periplasm), encoded by WP_075531164.1.
- Butyrate (n-C4:0) [extracellular space] <-> Butyrate (n-C4:0) [periplasm]. Butyrate transport via diffusion (extracellular to periplasm), encoded by WP_075531164.1.
- Calcium [extracellular space] <-> Calcium [periplasm]. Calcium (Ca+2) transport via diffusion (extracellular to periplasm) (EC 3.6.3.8), encoded by WP_075531164.1.
- Cadmium [extracellular space] <-> Cadmium [periplasm]. Cadmium (Cd+2) transport via diffusion (extracellular to periplasm), encoded by WP_075531164.1.
- Choline [extracellular space] <-> Choline [periplasm]. Choline transport via diffusion (extracellular to periplasm), no gene assigned.
- Citrate [extracellular space] <-> Citrate [periplasm]. Citrate transport via diffusion (extracellular to periplasm), no gene assigned.
- Chloride [extracellular space] <-> Chloride [periplasm]. Chloride (Cl-1) transport via diffusion (extracellular to periplasm), encoded by WP_075531164.1.
- CO2 [extracellular space] <-> CO2 [periplasm]. CO2 transport via diffusion (extracellular to periplasm), encoded by WP_075531164.1.
- Co2+ [extracellular space] <-> Co2+ [periplasm]. Cobalt (Co+2) transport via diffusion (extracellular to periplasm), encoded by WP_075531164.1.
- L-Carnitine [extracellular space] <-> L-Carnitine [periplasm]. L-carnitine transport via diffusion (extracellular to periplasm), no gene assigned.
- Cu2+ [extracellular space] <-> Cu2+ [periplasm]. Copper (Cu+2) transport via diffusion (extracellular to periplasm), encoded by WP_075531164.1.
- L-Cysteine [extracellular space] <-> L-Cysteine [periplasm]. L-cysteine transport via diffusion (extracellular to periplasm), no gene assigned.
- Ethanesulfonate [extracellular space] <-> Ethanesulfonate [periplasm]. Ethanesulfonate transport via diffusion (extracellular to periplasm), encoded by WP_075531164.1 or WP_075531231.1.
- Ethanol [extracellular space] <-> Ethanol [periplasm]. Ethanol transport via diffusion (extracellular to periplasm), encoded by WP_075531164.1.
- Fe2+ [extracellular space] <-> Fe2+ [periplasm]. Iron (II) transport via diffusion (extracellular to periplasm), encoded by WP_075531164.1.
- Fe3+ [extracellular space] <-> Fe3+ [periplasm]. Iron (III) transport via diffusion (extracellular to periplasm), encoded by WP_075531164.1.
- Formate [extracellular space] <-> Formate [periplasm]. Formate transport via diffusion (extracellular to periplasm), encoded by WP_075531164.1.
- L-Fucose [extracellular space] <-> L-Fucose [periplasm]. L-fucose transport via diffusion (extracellular to periplasm), no gene assigned.
- D-Galacturonate [extracellular space] <-> D-Galacturonate [periplasm]. D-galacturonate transport via diffusion (extracellular to periplasm), encoded by WP_075531164.1.
- D-Glucuronate [extracellular space] <-> D-Glucuronate [periplasm]. D-glucuronat transport via diffusion (extracellular to periplasm), encoded by WP_075531164.1.
- L-Glutamine [extracellular space] <-> L-Glutamine [periplasm]. L-glutamine transport via diffusion (extracellular to periplasm), no gene assigned.
- Glycerol 3-phosphate [extracellular space] <-> Glycerol 3-phosphate [periplasm]. Glycerol-3-phosphate transport via diffusion (extracellular to periplasm), no gene assigned.
- Glycerol [extracellular space] <-> Glycerol [periplasm]. Glycerol transport via diffusion (extracellular to periplasm), encoded by WP_075531164.1.
- H2O [extracellular space] <-> H2O [periplasm]. H2O transport via diffusion (extracellular to periplasm), encoded by WP_075531164.1 or WP_075531838.1 or WP_075531861.1 (can also be spontaneous).
- Hydrogen sulfide [extracellular space] <-> Hydrogen sulfide [periplasm]. H2s transport via diffusion (extracellular to periplasm), no gene assigned.
- H2 [extracellular space] <-> H2 [periplasm]. Hydrogen transport via diffusion (extracellular to periplasm), encoded by WP_075531164.1.
- L-Histidine [extracellular space] <-> L-Histidine [periplasm]. L-histidine transport via diffusion (extracellular to periplasm), encoded by WP_075531231.1.
- H+ [extracellular space] <-> H+ [periplasm]. Proton transport via diffusion (extracellular to periplasm), encoded by WP_075531164.1.
- Hypoxanthine [extracellular space] <-> Hypoxanthine [periplasm]. Hypoxanthine transport via diffusion (extracellular to periplasm), encoded by WP_075531164.1.
- L-Isoleucine [extracellular space] <-> L-Isoleucine [periplasm]. L-isoleucine transport via diffusion (extracellular to periplasm), encoded by WP_075531164.1.
- Isethionic acid [extracellular space] <-> Isethionic acid [periplasm]. Isethionate transport via diffusion (extracellular to periplasm), encoded by WP_075531164.1 or WP_075531231.1.
- Potassium [extracellular space] <-> Potassium [periplasm]. Potassium transport via diffusion (extracellular to periplasm), encoded by WP_075531164.1.
- L-alanine-L-glutamate [extracellular space] <-> L-alanine-L-glutamate [periplasm]. L-alanyl-L-glutamate transport via diffusion (extracellular to periplasm), no gene assigned.
- L-Leucine [extracellular space] <-> L-Leucine [periplasm]. L-leucine transport via diffusion (extracellular to periplasm), encoded by WP_075531164.1.
- Methanol [extracellular space] <-> Methanol [periplasm]. Methanol transport via diffusion (extracellular to periplasm), encoded by WP_075531164.1.
- Magnesium [extracellular space] <-> Magnesium [periplasm]. Magnesium (Mg+2) transport via diffusion (extracellular to periplasm), encoded by WP_075531164.1.
- S-Methyl-L-methionine [extracellular space] <-> S-Methyl-L-methionine [periplasm]. S-methyl-L-methionine transport via diffusion (extracellular to periplasm), no gene assigned.
- Mn2+ [extracellular space] <-> Mn2+ [periplasm]. Manganese (Mn+2) transport via diffusion (extracellular to periplasm), encoded by WP_075531164.1.
- Molybdate [extracellular space] <-> Molybdate [periplasm]. Molybdate transport via diffusion (extracellular to periplasm), encoded by WP_075531164.1.
- Methanesulfonate [extracellular space] <-> Methanesulfonate [periplasm]. Methanesulfonate transport via diffusion (extracellular to periplasm), encoded by WP_075531164.1 or WP_075531231.1.
- Nitrous oxide [extracellular space] <-> Nitrous oxide [periplasm]. Nitrious oxide transport via diffusion (extracellular to periplasm), no gene assigned.
- Sodium [extracellular space] <-> Sodium [periplasm]. Sodium transport via diffusion (extracellular to periplasm), encoded by WP_075531164.1.
- Ammonium [extracellular space] <-> Ammonium [periplasm]. Ammonia transport via diffusion (extracellular to periplasm), encoded by WP_075531164.1 (can also be spontaneous).
- Nickel [extracellular space] <-> Nickel [periplasm]. Nickel transport via diffusion (extracellular to periplasm), encoded by WP_075531164.1.
- Nitrite [extracellular space] <-> Nitrite [periplasm]. Nitrite transport via diffusion (extracellular to periplasm), encoded by WP_075531164.1.
- Nitrate [extracellular space] <-> Nitrate [periplasm]. Nitrate transport via diffusion (extracellular to periplasm), encoded by WP_075531164.1.
- Phosphate [extracellular space] <-> Phosphate [periplasm]. Phosphate transport via diffusion (extracellular to periplasm), encoded by WP_075531164.1.
- Propionate (n-C3:0) [extracellular space] <-> Propionate (n-C3:0) [periplasm]. Propionate transport via diffusion, encoded by WP_075531164.1.
- Phosphonate [extracellular space] <-> Phosphonate [periplasm]. Phosphonate transport via diffusion (extracellular to periplasm), no gene assigned.
- Putrescine [extracellular space] <-> Putrescine [periplasm]. Putrescine transport via diffusion (extracellular to periplasm), no gene assigned.
- Pyruvate [extracellular space] <-> Pyruvate [periplasm]. Pyruvate transport via diffusion (extracellular to periplasm), encoded by WP_075531164.1.
- D-Ribose [extracellular space] <-> D-Ribose [periplasm]. Ribose transport via diffusion (extracellular to periplasm), no gene assigned.
- L-Serine [extracellular space] <-> L-Serine [periplasm]. L-serine transport via diffusion (extracellular to periplasm), no gene assigned.
- Sulfite [extracellular space] <-> Sulfite [periplasm]. Sulfite transport via diffusion (extracellular to periplasm), encoded by WP_075531164.1.
- Sulfate [extracellular space] <-> Sulfate [periplasm]. Sulfate transport via diffusion (extracellular to periplasm), encoded by WP_075531164.1.
- Succinate [extracellular space] <-> Succinate [periplasm]. Succinate transport via diffusion (extracellular to periplasm), no gene assigned.
- Sulfoacetate [extracellular space] <-> Sulfoacetate [periplasm]. Sulfoaceate transport via diffusion (extracellular to periplasm), encoded by WP_075531164.1.
- L-Threonine [extracellular space] <-> L-Threonine [periplasm]. L-threonine transport via diffusion (extracellular to periplasm), no gene assigned.
- Thiosulfate [extracellular space] <-> Thiosulfate [periplasm]. Thiosulfate transport via diffusion (extracellular to periplasm), encoded by WP_075531164.1.
- L-Valine [extracellular space] <-> L-Valine [periplasm]. L-valine transport via diffusion (extracellular to periplasm), encoded by WP_075531164.1.
- Zinc [extracellular space] <-> Zinc [periplasm]. Zinc (Zn+2) transport via diffusion (extracellular to periplasm), encoded by WP_075531164.1.

Subsystem: Transport, Outer Membrane Porin